Biosynthesis of nucleotide sugars - Caulobacter sp. NIBR1757
KEGG pathway caub01250
Organism: Caulobacter sp. NIBR1757 (Prokaryotes > Bacteria > Alphaproteobacteria > Caulobacter)
Genes are placed on KEGG's reference pathway by orthology. The organism may not use every step.
Only part of this genome's gene assignments is listed here.
Class: Pathway map

UDP-MurNAc biosynthesis, Fru-6P => UDP-MurNAc (module M00995, complete in this genome):
(1) D-Fructose 6-phosphate => D-Glucosamine 6-phosphate. L-Glutamine + D-Fructose 6-phosphate <=> L-Glutamate + D-Glucosamine 6-phosphate (R00768, EC 2.6.1.16). Catalysed by glutamine---fructose-6-phosphate transaminase (isomerizing): nodM (AMEJIAPC_03078).
(2) D-Glucosamine 6-phosphate => alpha-D-Glucosamine 1-phosphate. alpha-D-Glucosamine 1-phosphate <=> D-Glucosamine 6-phosphate (R02060, EC 5.4.2.10). Catalysed by phosphoglucosamine mutase: glmM (AMEJIAPC_03077).
(3) alpha-D-Glucosamine 1-phosphate => N-Acetyl-alpha-D-glucosamine 1-phosphate. Acetyl-CoA + alpha-D-Glucosamine 1-phosphate <=> CoA + N-Acetyl-alpha-D-glucosamine 1-phosphate (R05332, EC 2.3.1.157). Catalysed by bifunctional UDP-N-acetylglucosamine pyrophosphorylase / glucosamine-1-phosphate N-acetyltransferase: glmU (AMEJIAPC_02652).
(4) N-Acetyl-alpha-D-glucosamine 1-phosphate => UDP-N-acetyl-alpha-D-glucosamine. UTP + N-Acetyl-alpha-D-glucosamine 1-phosphate <=> Diphosphate + UDP-N-acetyl-alpha-D-glucosamine (R00416, EC 2.7.7.23). Catalysed by bifunctional UDP-N-acetylglucosamine pyrophosphorylase / glucosamine-1-phosphate N-acetyltransferase: glmU.
(5) UDP-N-acetyl-alpha-D-glucosamine => UDP-N-acetyl-3-(1-carboxyvinyl)-D-glucosamine. Phosphoenolpyruvate + UDP-N-acetyl-alpha-D-glucosamine <=> UDP-N-acetyl-3-(1-carboxyvinyl)-D-glucosamine + Orthophosphate (R00660, EC 2.5.1.7). Catalysed by UDP-N-acetylglucosamine 1-carboxyvinyltransferase: murA (AMEJIAPC_02403).
(6) UDP-N-acetyl-3-(1-carboxyvinyl)-D-glucosamine => UDP-N-acetylmuramate. UDP-N-acetylmuramate + NAD+ <=> UDP-N-acetyl-3-(1-carboxyvinyl)-D-glucosamine + NADH + H+ (R03191, EC 1.3.1.98). Catalysed by UDP-N-acetylmuramate dehydrogenase: murB (AMEJIAPC_02910). Alternatively: UDP-N-acetylmuramate + NADP+ <=> UDP-N-acetyl-3-(1-carboxyvinyl)-D-glucosamine + NADPH + H+ (R03192, EC 1.3.1.98). Catalysed by UDP-N-acetylmuramate dehydrogenase: murB.

UDP-Glc biosynthesis, Glc => UDP-Glc (module M00549, complete in this genome):
(1) alpha-D-Glucose => alpha-D-Glucose 6-phosphate. ATP + alpha-D-Glucose <=> ADP + alpha-D-Glucose 6-phosphate (R01786, EC 2.7.1.2). Catalysed by glucokinase: glk (AMEJIAPC_01523).
(2) alpha-D-Glucose 6-phosphate => D-Glucose 1-phosphate. D-Glucose 1-phosphate <=> alpha-D-Glucose 6-phosphate (R00959, EC 5.4.2.2). Catalysed by phosphomannomutase / phosphoglucomutase: algC (AMEJIAPC_03071).
(3) D-Glucose 1-phosphate => UDP-glucose. UTP + D-Glucose 1-phosphate <=> Diphosphate + UDP-glucose (R00289, EC 2.7.7.9). Catalysed by UTP--glucose-1-phosphate uridylyltransferase: gtaB (AMEJIAPC_03080).

GDP-L-Fuc biosynthesis, GDP-Man => GDP-L-Fuc (module M01016, complete in this genome):
(1) GDP-mannose => GDP-4-dehydro-6-deoxy-D-mannose. GDP-mannose <=> GDP-4-dehydro-6-deoxy-D-mannose + H2O (R00888, EC 4.2.1.47). Catalysed by GDPmannose 4,6-dehydratase: gmd (AMEJIAPC_02992).
(2) GDP-4-dehydro-6-deoxy-D-mannose => GDP-L-fucose. GDP-L-fucose + NADP+ <=> GDP-4-dehydro-6-deoxy-D-mannose + NADPH + H+ (R05692, EC 1.1.1.271). Catalysed by GDP-L-fucose synthase: fcl (AMEJIAPC_02993).

UDP-GlcA/GalA biosynthesis, UDP-Glc => UDP-GlcA => UDP-GalA (module M00999, complete in this genome):
(1) UDP-glucose => UDP-glucuronate. UDP-glucose + H2O + 2 NAD+ <=> UDP-glucuronate + 2 NADH + 2 H+ (R00286, EC 1.1.1.22). Catalysed by UDPglucose 6-dehydrogenase: rkpK (AMEJIAPC_03072).
(2) UDP-glucuronate <=> UDP-D-galacturonate (R01385, EC 5.1.3.6). Catalysed by UDP-glucuronate 4-epimerase: wbgU (AMEJIAPC_04073).

ADP-LDmanHep biosynthesis, sedoheptulose-7P => ADP-LDmanHep (module M00064, partly present):
(1) Sedoheptulose 7-phosphate => D-glycero-beta-D-manno-Heptose 7-phosphate. Reaction R05645.
(2) D-glycero-beta-D-manno-Heptose 7-phosphate => D-glycero-beta-D-manno-Heptose 1,7-bisphosphate. ATP + D-glycero-beta-D-manno-Heptose 7-phosphate <=> ADP + D-glycero-beta-D-manno-Heptose 1,7-bisphosphate (R05646, EC 2.7.1.167). Catalysed by D-beta-D-heptose 7-phosphate kinase / D-beta-D-heptose 1-phosphate adenosyltransferase: hldE (AMEJIAPC_01788).
(3) D-glycero-beta-D-manno-Heptose 1,7-bisphosphate => D-glycero-beta-D-manno-Heptose 1-phosphate. D-glycero-beta-D-manno-Heptose 1,7-bisphosphate + H2O <=> D-glycero-beta-D-manno-Heptose 1-phosphate + Orthophosphate (R05647, EC 3.1.3.82). Catalysed by D-glycero-D-manno-heptose 1,7-bisphosphate phosphatase: gmhB (AMEJIAPC_04055).
(4) D-glycero-beta-D-manno-Heptose 1-phosphate => ADP-D-glycero-beta-D-manno-heptose. ATP + D-glycero-beta-D-manno-Heptose 1-phosphate <=> Diphosphate + ADP-D-glycero-beta-D-manno-heptose (R05644, EC 2.7.7.70). Catalysed by D-beta-D-heptose 7-phosphate kinase / D-beta-D-heptose 1-phosphate adenosyltransferase: hldE.
(5) ADP-D-glycero-beta-D-manno-heptose <=> ADP-L-glycero-beta-D-manno-heptose (R05176, EC 5.1.3.20). Catalysed by ADP-L-glycero-D-manno-heptose 6-epimerase: hldD (AMEJIAPC_01789).

CMP-KDO biosynthesis, ribulose-5P => CMP-KDO (module M00063, partly present):
(1) D-Ribulose 5-phosphate => D-Arabinose 5-phosphate. D-Arabinose 5-phosphate <=> D-Ribulose 5-phosphate (R01530, EC 5.3.1.13). Catalysed by arabinose-5-phosphate isomerase: kdsD (AMEJIAPC_03068).
(2) D-Arabinose 5-phosphate => 3-Deoxy-D-manno-octulosonate 8-phosphate. 3-Deoxy-D-manno-octulosonate 8-phosphate + Orthophosphate <=> Phosphoenolpyruvate + D-Arabinose 5-phosphate + H2O (R03254, EC 2.5.1.55). Catalysed by 2-dehydro-3-deoxyphosphooctonate aldolase (KDO 8-P synthase): kdsA (AMEJIAPC_03457).
(3) 3-Deoxy-D-manno-octulosonate 8-phosphate => 3-Deoxy-D-manno-octulosonate. Reaction R03350.
(4) 3-Deoxy-D-manno-octulosonate => CMP-3-deoxy-D-manno-octulosonate. CTP + 3-Deoxy-D-manno-octulosonate <=> Diphosphate + CMP-3-deoxy-D-manno-octulosonate (R03351, EC 2.7.7.38). Catalysed by 3-deoxy-manno-octulosonate cytidylyltransferase (CMP-KDO synthetase): kdsB_2 (AMEJIAPC_03393).

UDP-ManNAc3NAcA biosynthesis, UDP-GlcNAc => UDP-ManNAc3NAcA (module M01035, partly present):
(1) UDP-N-acetyl-alpha-D-glucosamine => UDP-N-acetyl-2-amino-2-deoxy-D-glucuronate. UDP-N-acetyl-alpha-D-glucosamine + 2 NAD+ + H2O <=> UDP-N-acetyl-2-amino-2-deoxy-D-glucuronate + 2 NADH + 2 H+ (R00421, EC 1.1.1.136). Catalysed by UDP-N-acetyl-D-glucosamine/UDP-N-acetyl-D-galactosamine dehydrogenase: wbpA (AMEJIAPC_04074).
(2) UDP-N-acetyl-2-amino-2-deoxy-D-glucuronate => UDP-2-acetamido-2-deoxy-alpha-D-ribo-hex-3-uluronate. UDP-N-acetyl-2-amino-2-deoxy-D-glucuronate + NAD+ <=> UDP-2-acetamido-2-deoxy-alpha-D-ribo-hex-3-uluronate + NADH + H+ (R10140, EC 1.1.1.335). Catalysed by UDP-N-acetyl-2-amino-2-deoxyglucuronate dehydrogenase: wbpB (AMEJIAPC_02971).
(3) UDP-2-acetamido-2-deoxy-alpha-D-ribo-hex-3-uluronate => UDP-2-acetamido-3-amino-2,3-dideoxy-alpha-D-glucuronate. UDP-2-acetamido-2-deoxy-alpha-D-ribo-hex-3-uluronate + L-Glutamate <=> UDP-2-acetamido-3-amino-2,3-dideoxy-alpha-D-glucuronate + 2-Oxoglutarate (R10141, EC 2.6.1.98). Catalysed by UDP-2-acetamido-2-deoxy-ribo-hexuluronate aminotransferase: wbpE (AMEJIAPC_04050).
(4) UDP-2-acetamido-3-amino-2,3-dideoxy-alpha-D-glucuronate => UDP-2,3-diacetamido-2,3-dideoxy-alpha-D-glucuronate. Reaction R10100.
(5) UDP-2,3-diacetamido-2,3-dideoxy-alpha-D-glucuronate => UDP-2,3-diacetamido-2,3-dideoxy-alpha-D-mannuronate. Reaction R09600.

GDP-D-Rha4N biosynthesis, Fru-6P => GDP-D-Rha4N (module M01006, partly present):
(1) D-Fructose 6-phosphate <=> D-Mannose 6-phosphate. Reaction R00772.
(2) D-Mannose 6-phosphate <=> D-Mannose 1-phosphate (R01818, EC 5.4.2.8). Catalysed by phosphomannomutase / phosphoglucomutase: algC.
(3) D-Mannose 1-phosphate => GDP-mannose. Reaction R00885.
(4) GDP-mannose => GDP-4-dehydro-6-deoxy-D-mannose. Reaction R00888 (gmd), as in step 1 of module M01016.
(5) GDP-4-dehydro-6-deoxy-D-mannose => GDP-4-amino-4,6-dideoxy-alpha-D-mannose. GDP-4-amino-4,6-dideoxy-alpha-D-mannose + 2-Oxoglutarate <=> GDP-4-dehydro-6-deoxy-D-mannose + L-Glutamate (R10460, EC 2.6.1.102). Catalysed by perosamine synthetase: per (AMEJIAPC_02974).

Further reactions:
  UDP-N-acetyl-alpha-D-glucosamine => UDP-2-acetamido-2,6-dideoxy-beta-L-arabino-hexos-4-ulose. UDP-N-acetyl-alpha-D-glucosamine <=> UDP-2-acetamido-2,6-dideoxy-beta-L-arabino-hexos-4-ulose + H2O (R09697, EC 4.2.1.115). Catalysed by UDP-N-acetylglucosamine 4,6-dehydratase: pseB (AMEJIAPC_04090).
  D-glycero-alpha-D-manno-Heptose 1,7-bisphosphate => D-glycero-alpha-D-manno-Heptose 1-phosphate. D-glycero-alpha-D-manno-Heptose 1,7-bisphosphate + H2O <=> D-glycero-alpha-D-manno-Heptose 1-phosphate + Orthophosphate (R09771, EC 3.1.3.83). Catalysed by D-glycero-D-manno-heptose 1,7-bisphosphate phosphatase: gmhB.
  UDP-N-acetyl-D-galactosamine => UDP-N-acetyl-D-galactosaminuronic acid. UDP-N-acetyl-D-galactosamine + 2 NAD+ + H2O <=> UDP-N-acetyl-D-galactosaminuronic acid + 2 NADH + 2 H+ (R06894, EC 1.1.1.-). Catalysed by UDP-N-acetyl-D-glucosamine/UDP-N-acetyl-D-galactosamine dehydrogenase: wbpA.
  N-Acetylmuramate => N-Acetylmuramic acid alpha-1-phosphate. N-Acetylmuramate + ATP <=> N-Acetylmuramic acid alpha-1-phosphate + ADP (R11024, EC 2.7.1.221). Catalysed by N-acetylmuramate 1-kinase: amgK (AMEJIAPC_00040).
  UDP-N-acetyl-alpha-D-glucosamine <=> UDP-N-acetyl-D-mannosamine (R00420, EC 5.1.3.14). Catalysed by UDP-N-acetylglucosamine 2-epimerase (non-hydrolysing): mnaA (AMEJIAPC_03321).
  alpha-D-Glucose 6-phosphate <=> D-Fructose 6-phosphate (R13199, EC 5.3.1.9). Catalysed by glucose-6-phosphate isomerase: pgi (AMEJIAPC_00717).
  N-Acetyl-D-glucosamine => N-Acetyl-alpha-D-glucosamine 1-phosphate. N-Acetyl-D-glucosamine + ATP <=> N-Acetyl-alpha-D-glucosamine 1-phosphate + ADP (R08968, EC 2.7.1.162, 2.7.1.-). Catalysed by N-acetylmuramate 1-kinase: amgK.
  D-Fructose => D-Fructose 6-phosphate. ATP + D-Fructose <=> ADP + D-Fructose 6-phosphate (R00760, EC 2.7.1.4). Catalysed by fructokinase: gmuE (AMEJIAPC_02996).

Modules complete in this genome:
  UDP-Glc biosynthesis, Glc => UDP-Glc (M00549)
  UDP-GlcNAc biosynthesis, prokaryotes, Fru-6P => UDP-GlcNAc (M00909)
  UDP-MurNAc biosynthesis, Fru-6P => UDP-MurNAc (M00995)
  GDP-L-Fuc biosynthesis, GDP-Man => GDP-L-Fuc (M01016)
  UDP-GlcA/GalA biosynthesis, UDP-Glc => UDP-GlcA => UDP-GalA (M00999)
